# Metabolic pathways - Brucella sp. 09RB8471 (part 7 of 7)
KEGG pathway brj01100
Organism: Brucella sp. 09RB8471 (Prokaryotes > Bacteria > Alphaproteobacteria > Brucella)
Derived from the reference map by orthology, which does not show that the pathway is active here.

Further reactions:
5-Oxoproline <=> L-Glutamate. ATP + 5-Oxoproline + 2 H2O <=> ADP + Orthophosphate + L-Glutamate (R00251, EC 3.5.2.9). Catalysed by 5-oxoprolinase (ATP-hydrolysing): BKD03_03325.
Propanoate <=> Propanoyl-CoA. ATP + Propanoate + CoA <=> AMP + Diphosphate + Propanoyl-CoA (R00925, EC 6.2.1.1, 6.2.1.17). Catalysed by acetyl-CoA synthetase: BKD03_03005, BKD03_12795; propionyl-CoA synthetase: prpE (BKD03_13175).
Propanoate <=> Propanoyl-CoA. Acetyl-CoA + Propanoate <=> Acetate + Propanoyl-CoA (R00928, EC 2.8.3.1). Catalysed by propionate CoA-transferase: BKD03_11555.
Propanoate <=> Propanoyl phosphate. ATP + Propanoate <=> ADP + Propanoyl phosphate (R01353, EC 2.7.2.1). Catalysed by acetate kinase: BKD03_02710.
myo-Inositol 4-phosphate <=> myo-Inositol. myo-Inositol 4-phosphate + H2O <=> myo-Inositol + Orthophosphate (R01186, EC 3.1.3.25). Catalysed by myo-inositol-1(or 4)-monophosphatase: BKD03_04345, BKD03_13270.
4-Aminobutyraldehyde <=> 4-Aminobutanoate. 4-Aminobutyraldehyde + NADP+ + H2O <=> 4-Aminobutanoate + NADPH + H+ (R01986, EC 1.2.1.3). Catalysed by aldehyde dehydrogenase (NAD+): BKD03_03360, BKD03_05645.
4-Aminobutyraldehyde <=> 4-Aminobutanoate. 4-Aminobutyraldehyde + NAD+ + H2O <=> 4-Aminobutanoate + NADH + H+ (R02549, EC 1.2.1.19, 1.2.1.3). Catalysed by aldehyde dehydrogenase (NAD+): BKD03_03360, BKD03_05645; aminobutyraldehyde dehydrogenase: BKD03_05530.
Carboxyspermidine <=> Spermidine. Carboxyspermidine <=> Spermidine + CO2 (R09081, EC 4.1.1.96). Catalysed by carboxynorspermidine decarboxylase: BKD03_09115.
3,4-Dihydroxymandelaldehyde <=> 3,4-Dihydroxyphenylethyleneglycol. 3,4-Dihydroxyphenylethyleneglycol + NAD+ <=> 3,4-Dihydroxymandelaldehyde + NADH + H+ (R04880, EC 1.1.1.1). Catalysed by S-(hydroxymethyl)glutathione dehydrogenase / alcohol dehydrogenase: BKD03_10195; alcohol dehydrogenase, propanol-preferring: BKD03_09825, BKD03_17095.
L-Glutamate 5-semialdehyde <=> L-Glutamate. L-Glutamate 5-semialdehyde + NAD+ + H2O <=> L-Glutamate + NADH + H+ (R00245, EC 1.2.1.88). Catalysed by RHH-type transcriptional regulator, proline utilization regulon repressor / proline dehydrogenase / delta 1-pyrroline-5-carboxylate dehydrogenase: putA.
3'-Phosphoadenylyl sulfate <=> Adenylyl sulfate. 3'-Phosphoadenylyl sulfate + H2O <=> Adenylyl sulfate + Orthophosphate (R00508, EC 3.1.3.7). Catalysed by 3'(2'), 5'-bisphosphate nucleotidase: BKD03_09865.
D-Galactose <=> D-Galactono-1,4-lactone. D-Galactose + NAD+ <=> D-Galactono-1,4-lactone + NADH + H+ (R01094, EC 1.1.1.48). Catalysed by D-galactose 1-dehydrogenase: BKD03_01850.
D-Galactose <=> D-Galactono-1,4-lactone. D-Galactose + NADP+ <=> D-Galactono-1,4-lactone + NADPH + H+ (R01097, EC 1.1.1.48). Catalysed by D-galactose 1-dehydrogenase: BKD03_01850.
sn-Glycerol 3-phosphate <=> Glycerone phosphate. sn-Glycerol 3-phosphate + NAD+ <=> Glycerone phosphate + NADH + H+ (R00842, EC 1.1.1.94). Catalysed by glycerol-3-phosphate dehydrogenase (NAD(P)+): BKD03_12400.
sn-Glycerol 3-phosphate <=> Glycerone phosphate. sn-Glycerol 3-phosphate + NADP+ <=> Glycerone phosphate + NADPH + H+ (R00844, EC 1.1.1.94). Catalysed by glycerol-3-phosphate dehydrogenase (NAD(P)+): BKD03_12400.
sn-Glycerol 3-phosphate <=> Glycerol. ATP + Glycerol <=> ADP + sn-Glycerol 3-phosphate (R00847, EC 2.7.1.30). Catalysed by glycerol kinase: BKD03_02970.
sn-Glycerol 3-phosphate <=> Glycerone phosphate. sn-Glycerol 3-phosphate + FAD <=> Glycerone phosphate + FADH2 (R00848, EC 1.1.5.3). Catalysed by glycerol-3-phosphate dehydrogenase: BKD03_09840.
sn-Glycerol 3-phosphate <=> 1-Acyl-sn-glycerol 3-phosphate. Acyl phosphate + sn-Glycerol 3-phosphate <=> 1-Acyl-sn-glycerol 3-phosphate + Orthophosphate (R12241, EC 2.3.1.275). Catalysed by acyl phosphate:glycerol-3-phosphate acyltransferase: BKD03_03690.
1,2-Diacyl-sn-glycerol <=> Phosphatidate. ATP + 1,2-Diacyl-sn-glycerol <=> ADP + Phosphatidate (R02240, EC 2.7.1.107). Catalysed by diacylglycerol kinase (ATP): BKD03_16835.
N-Acetyl-D-glucosamine 6-phosphate <=> D-Glucosamine 6-phosphate. N-Acetyl-D-glucosamine 6-phosphate + H2O <=> D-Glucosamine 6-phosphate + Acetate (R02059, EC 3.5.1.25). Catalysed by N-acetylglucosamine-6-phosphate deacetylase: BKD03_02010.
N-Acetyl-D-glucosamine 6-phosphate <=> N-Acetyl-D-mannosamine 6-phosphate (R02087, EC 5.1.3.9). Catalysed by N-acetylmannosamine-6-phosphate 2-epimerase / N-acetylmannosamine kinase: BKD03_02805.
Taurocholate <=> Cholic acid. Taurocholate + H2O <=> Cholic acid + Taurine (R02797, EC 3.5.1.24). Catalysed by choloylglycine hydrolase: BKD03_14560.
Glycocholate <=> Cholic acid. Glycocholate + H2O <=> Cholic acid + Glycine (R05835, EC 3.5.1.24). Catalysed by choloylglycine hydrolase: BKD03_14560.
CDP-diacylglycerol <=> Phosphatidylglycerophosphate. CDP-diacylglycerol + sn-Glycerol 3-phosphate <=> CMP + Phosphatidylglycerophosphate (R01801, EC 2.7.8.5). Catalysed by CDP-diacylglycerol---glycerol-3-phosphate 3-phosphatidyltransferase: BKD03_07390.
Cardiolipin <=> Phosphatidylglycerol. 2 Phosphatidylglycerol <=> Cardiolipin + Glycerol (R07390, EC 2.7.8.-). Catalysed by cardiolipin synthase A/B: BKD03_00130.
D-Glucose 6-phosphate <=> D-Glucose. ATP + D-Glucose <=> ADP + D-Glucose 6-phosphate (R00299, EC 2.7.1.2). Catalysed by glucokinase: BKD03_05845.
D-Glucose 6-phosphate <=> D-Fructose 6-phosphate (R00771, EC 5.3.1.9). Catalysed by glucose-6-phosphate isomerase: BKD03_09350.
D-Ornithine <=> 5-Amino-2-oxopentanoic acid. D-Ornithine + 2-Oxo acid <=> 5-Amino-2-oxopentanoic acid + D-Amino acid (R02459, EC 2.6.1.21). Catalysed by D-alanine transaminase: BKD03_01885.
Cys-Gly <=> Glycine + L-Cysteine. Cys-Gly + H2O <=> L-Cysteine + Glycine (R00899, EC 3.4.11.1, 3.4.11.2). Catalysed by leucyl aminopeptidase: BKD03_07440, BKD03_10890; aminopeptidase N: BKD03_07755.
Glutathione <=> R-S-Glutathione. RX + Glutathione <=> Halide + R-S-Glutathione (R03522, EC 2.5.1.18). Catalysed by glutathione S-transferase: BKD03_05585, BKD03_05820, BKD03_07370, BKD03_14345, BKD03_16515.
R-S-Cysteinylglycine <=> S-Substituted L-cysteine. R-S-Cysteinylglycine + H2O <=> S-Substituted L-cysteine + Glycine (R04951, EC 3.4.11.1, 3.4.11.2). Catalysed by leucyl aminopeptidase: BKD03_07440, BKD03_10890; aminopeptidase N: BKD03_07755.
Glutathione disulfide <=> Glutathione. 2 Glutathione + NADP+ <=> Glutathione disulfide + NADPH + H+ (R00115, EC 1.8.1.7). Catalysed by glutathione reductase (NADPH): BKD03_16825.
Glutathione <=> 5-Oxoproline + Cys-Gly. Glutathione <=> Cys-Gly + 5-Oxoproline (R11861, EC 4.3.2.7). Catalysed by glutathione-specific gamma-glutamylcyclotransferase: BKD03_11815.
Glutathione disulfide <=> Glutathione. 2 Glutathione + ROOH <=> Glutathione disulfide + H2O + ROH (R12578, EC 1.11.1.27). Catalysed by glutaredoxin/glutathione-dependent peroxiredoxin: BKD03_08390.
Nitroalkane <=> Nitrite. Ethylnitronate + Oxygen + Reduced FMN <=> Acetaldehyde + Nitrite + FMN + H2O (R00025, EC 1.13.12.16). Catalysed by nitronate monooxygenase: BKD03_04845.
Peptide <=> L-Proline. Peptide + H2O <=> L-Proline + Peptide (R00135, EC 3.4.11.5). Catalysed by proline iminopeptidase: BKD03_09210.
4-Hydroxy-2-oxoglutarate <=> Glyoxylate. 4-Hydroxy-2-oxoglutarate <=> Pyruvate + Glyoxylate (R00470, EC 4.1.3.42). Catalysed by 2-dehydro-3-deoxyphosphogluconate aldolase / (4S)-4-hydroxy-2-oxoglutarate aldolase: BKD03_01210.
L-Asparagine <=> L-Aspartate. L-Asparagine + H2O <=> L-Aspartate + Ammonia (R00485, EC 3.5.1.1). Catalysed by L-asparaginase: BKD03_12035.
ITP <=> IMP. ITP + H2O <=> IMP + Diphosphate (R00720, EC 3.6.1.66). Catalysed by XTP/dITP diphosphohydrolase: BKD03_09965; nucleoside triphosphate diphosphatase: BKD03_17130.
ITP <=> IDP. ATP + IDP <=> ADP + ITP (R00722, EC 2.7.4.6). Catalysed by nucleoside-diphosphate kinase: BKD03_07415.
Ethanol <=> Acetaldehyde. Ethanol + NAD+ <=> Acetaldehyde + NADH + H+ (R00754, EC 1.1.1.1). Catalysed by S-(hydroxymethyl)glutathione dehydrogenase / alcohol dehydrogenase: BKD03_10195; alcohol dehydrogenase, propanol-preferring: BKD03_09825, BKD03_17095.
D-Ribose <=> D-Ribose 5-phosphate. ATP + D-Ribose <=> ADP + D-Ribose 5-phosphate (R01051, EC 2.7.1.15). Catalysed by ribokinase: BKD03_00800.
O-Acetyl-L-homoserine <=> L-Homocysteine. O-Acetyl-L-homoserine + Hydrogen sulfide <=> L-Homocysteine + Acetate (R01287, EC 2.5.1.49). Catalysed by O-acetylhomoserine (thiol)-lyase: BKD03_06970.
Acyl-[acyl-carrier protein] <=> trans-2,3-Dehydroacyl-[acyl-carrier protein]. Acyl-[acyl-carrier protein] + NADP+ <=> trans-2,3-Dehydroacyl-[acyl-carrier protein] + NADPH + H+ (R01404, EC 1.3.1.10). Catalysed by enoyl-[acyl-carrier protein] reductase I: BKD03_08690, BKD03_10940.
D-Xylose <=> D-Xylulose (R01432, EC 5.3.1.5). Catalysed by xylose isomerase: BKD03_08105.
Cob(I)alamin <=> Cobamide coenzyme. ATP + Cob(I)alamin <=> Triphosphate + Cobamide coenzyme (R01492, EC 2.5.1.17). Catalysed by cob(I)alamin adenosyltransferase: BKD03_11900; cob(I)alamin adenosyltransferase: BKD03_15610.
Deoxycytidine <=> dCMP. dCMP + H2O <=> Deoxycytidine + Orthophosphate (R01664, EC 3.1.3.5, 3.1.3.89). Catalysed by 5'/3'-nucleotidase: BKD03_06520; 5'-nucleotidase: BKD03_07545.
Pyridoxal <=> Pyridoxamine. Pyridoxamine + H2O + Oxygen <=> Pyridoxal + Ammonia + Hydrogen peroxide (R01710, EC 1.4.3.5). Catalysed by pyridoxamine 5'-phosphate oxidase: BKD03_08705.
Pyridoxal <=> Pyridoxine. Pyridoxine + Oxygen <=> Pyridoxal + Hydrogen peroxide (R01711, EC 1.4.3.5). Catalysed by pyridoxamine 5'-phosphate oxidase: BKD03_08705.
(R)-S-Lactoylglutathione <=> (R)-Lactate. (R)-S-Lactoylglutathione + H2O <=> Glutathione + (R)-Lactate (R01736, EC 3.1.2.6). Catalysed by hydroxyacylglutathione hydrolase: BKD03_12165, BKD03_14230.
O-Acetyl-L-homoserine <=> L-Homoserine. Acetyl-CoA + L-Homoserine <=> CoA + O-Acetyl-L-homoserine (R01776, EC 2.3.1.31). Catalysed by homoserine O-succinyltransferase/O-acetyltransferase: BKD03_03160.
D-Glucosamine <=> D-Glucosamine 6-phosphate. ATP + D-Glucosamine <=> ADP + D-Glucosamine 6-phosphate (R01961, EC 2.7.1.8). Catalysed by glucosamine kinase: BKD03_00370, BKD03_04190.
O-Acetyl-L-homoserine <=> L-Homocysteine. O-Acetyl-L-homoserine + Thiosulfate + Thioredoxin + H+ <=> L-Homocysteine + Sulfite + Thioredoxin disulfide + Acetate (R02026). Catalysed by O-acetylhomoserine (thiol)-lyase: BKD03_06970.
Imidazole-4-acetaldehyde <=> Imidazole-4-acetate. Imidazole-4-acetaldehyde + NAD+ + H2O <=> Imidazole-4-acetate + NADH + H+ (R04065, EC 1.2.1.3). Catalysed by aldehyde dehydrogenase (NAD+): BKD03_03360, BKD03_05645.
Mannitol <=> D-Mannitol 1-phosphate. D-Mannitol 1-phosphate + H2O <=> Mannitol + Orthophosphate (R02167, EC 3.1.3.22). Catalysed by mannitol-1-/sugar-/sorbitol-6-phosphatase: BKD03_06645.
Nicotinamide-beta-riboside <=> Nicotinamide D-ribonucleotide. Nicotinamide D-ribonucleotide + H2O <=> Nicotinamide-beta-riboside + Orthophosphate (R02323, EC 3.1.3.5). Catalysed by 5'/3'-nucleotidase: BKD03_06520.
Nicotinamide D-ribonucleotide <=> NAD+. NAD+ + H2O <=> AMP + Nicotinamide D-ribonucleotide (R00103, EC 3.6.1.22, 3.6.1.9). Catalysed by NAD+ diphosphatase: BKD03_10670; nucleoside triphosphate diphosphatase: BKD03_17130.
Nicotinamide D-ribonucleotide <=> NAD+. ATP + Nicotinamide D-ribonucleotide <=> Diphosphate + NAD+ (R00137, EC 2.7.7.18). Catalysed by nicotinate-nucleotide adenylyltransferase: BKD03_12650.
Nicotinamide D-ribonucleotide <=> Nicotinate D-ribonucleotide. Nicotinamide D-ribonucleotide + H2O <=> Nicotinate D-ribonucleotide + Ammonia (R02322, EC 3.5.1.42). Catalysed by nicotinamide-nucleotide amidase: BKD03_06245.
2,4-Diketo-3-deoxy-L-fuconate <=> (S)-Lactate. 2,4-Diketo-3-deoxy-L-fuconate + H2O <=> (S)-Lactate + Pyruvate (R10691, EC 3.7.1.26). Catalysed by 2,4-didehydro-3-deoxy-L-rhamnonate hydrolase: BKD03_09635.
Deoxyuridine <=> dUMP. dUMP + H2O <=> Deoxyuridine + Orthophosphate (R02102, EC 3.1.3.5, 3.1.3.89). Catalysed by 5'/3'-nucleotidase: BKD03_06520; 5'-nucleotidase: BKD03_07545.
(R)-Lactaldehyde <=> Methylglyoxal. (R)-Lactaldehyde + NAD+ <=> Methylglyoxal + NADH + H+ (R02527, EC 1.1.1.79). Catalysed by glyoxylate/hydroxypyruvate reductase: BKD03_10840.
(R)-S-Lactoylglutathione <=> Methylglyoxal. (R)-S-Lactoylglutathione <=> Glutathione + Methylglyoxal (R02530, EC 4.4.1.5). Catalysed by lactoylglutathione lyase: BKD03_10570, BKD03_15800.
beta-D-Fructose 6-phosphate <=> alpha-D-Glucose 6-phosphate. alpha-D-Glucose 6-phosphate <=> beta-D-Fructose 6-phosphate (R02740, EC 5.3.1.9). Catalysed by glucose-6-phosphate isomerase: BKD03_09350.
2-Deoxy-D-ribose 5-phosphate <=> Deoxyribose. 2-Deoxy-D-ribose 5-phosphate + ADP <=> Deoxyribose + ATP (R02750, EC 2.7.1.15). Catalysed by ribokinase: BKD03_00800.
3-Oxoacyl-[acyl-carrier protein] <=> (3R)-3-Hydroxyacyl-[acyl-carrier protein]. (3R)-3-Hydroxyacyl-[acyl-carrier protein] + NADP+ <=> 3-Oxoacyl-[acyl-carrier protein] + NADPH + H+ (R02767, EC 1.1.1.100). Catalysed by 3-oxoacyl-[acyl-carrier protein] reductase: BKD03_00925, fabG, BKD03_08505.
(3R)-3-Hydroxyacyl-[acyl-carrier protein] <=> trans-2,3-Dehydroacyl-[acyl-carrier protein]. (3R)-3-Hydroxyacyl-[acyl-carrier protein] <=> trans-2,3-Dehydroacyl-[acyl-carrier protein] + H2O (R10208, EC 4.2.1.59). Catalysed by 3-hydroxyacyl-[acyl-carrier protein] dehydratase / trans-2-decenoyl-[acyl-carrier protein] isomerase: BKD03_10930; 3-hydroxyacyl-[acyl-carrier-protein] dehydratase: BKD03_16345.
UDP-N-acetylmuramoyl-L-alanine <=> UDP-N-acetylmuramoyl-L-alanyl-D-glutamate. ATP + UDP-N-acetylmuramoyl-L-alanine + D-Glutamate <=> ADP + Orthophosphate + UDP-N-acetylmuramoyl-L-alanyl-D-glutamate (R02783, EC 6.3.2.9). Catalysed by UDP-N-acetylmuramoylalanine--D-glutamate ligase: BKD03_14755.
UDP-N-acetylmuramoyl-L-alanyl-gamma-D-glutamyl-L-lysine <=> UDPMurNAc(oyl-L-Ala-D-gamma-Glu-L-Lys-D-Ala-D-Ala). ATP + UDP-N-acetylmuramoyl-L-alanyl-gamma-D-glutamyl-L-lysine + D-Alanyl-D-alanine <=> ADP + Orthophosphate + UDPMurNAc(oyl-L-Ala-D-gamma-Glu-L-Lys-D-Ala-D-Ala) (R04573, EC 6.3.2.10). Catalysed by UDP-N-acetylmuramoyl-tripeptide--D-alanyl-D-alanine ligase: BKD03_14745.
UDPMurNAc(oyl-L-Ala-D-gamma-Glu-L-Lys-D-Ala-D-Ala) <=> MurAc(oyl-L-Ala-D-gamma-Glu-L-Lys-D-Ala-D-Ala)-diphospho-undecaprenol. UDPMurNAc(oyl-L-Ala-D-gamma-Glu-L-Lys-D-Ala-D-Ala) + di-trans,poly-cis-Undecaprenyl phosphate <=> UMP + MurAc(oyl-L-Ala-D-gamma-Glu-L-Lys-D-Ala-D-Ala)-diphospho-undecaprenol (R05629, EC 2.7.8.13). Catalysed by phospho-N-acetylmuramoyl-pentapeptide-transferase: BKD03_14750.
MurAc(oyl-L-Ala-D-gamma-Glu-L-Lys-D-Ala-D-Ala)-diphospho-undecaprenol <=> Undecaprenyl-diphospho-N-acetylmuramoyl-(N-acetylglucosamine)-L-alanyl-gamma-D-glutamyl-L-lysyl-D-alanyl-D-alanine. MurAc(oyl-L-Ala-D-gamma-Glu-L-Lys-D-Ala-D-Ala)-diphospho-undecaprenol + UDP-N-acetyl-alpha-D-glucosamine <=> Undecaprenyl-diphospho-N-acetylmuramoyl-(N-acetylglucosamine)-L-alanyl-gamma-D-glutamyl-L-lysyl-D-alanyl-D-alanine + UDP (R05662, EC 2.4.1.227). Catalysed by UDP-N-acetylglucosamine--N-acetylmuramyl-(pentapeptide) pyrophosphoryl-undecaprenol N-acetylglucosamine transferase: BKD03_14765.
XTP <=> Xanthosine 5'-phosphate. XTP + H2O <=> Xanthosine 5'-phosphate + Diphosphate (R02720, EC 3.6.1.66). Catalysed by XTP/dITP diphosphohydrolase: BKD03_09965.
Pantetheine <=> Pantetheine 4'-phosphate. ATP + Pantetheine <=> ADP + Pantetheine 4'-phosphate (R02971, EC 2.7.1.33). Catalysed by type I pantothenate kinase: BKD03_11350.
UDP-N-acetylmuramoyl-L-alanine <=> UDP-N-acetylmuramate. ATP + UDP-N-acetylmuramate + L-Alanine <=> ADP + Orthophosphate + UDP-N-acetylmuramoyl-L-alanine (R03193, EC 6.3.2.8). Catalysed by UDP-N-acetylmuramate--alanine ligase: BKD03_14770.
4-Trimethylammoniobutanal <=> 4-Trimethylammoniobutanoate. 4-Trimethylammoniobutanal + NAD+ + H2O <=> 4-Trimethylammoniobutanoate + NADH + H+ (R03283, EC 1.2.1.3). Catalysed by aldehyde dehydrogenase (NAD+): BKD03_03360, BKD03_05645.
2-Carboxy-2,5-dihydro-5-oxofuran-2-acetate <=> 3-Carboxy-cis,cis-muconate (R03307, EC 5.5.1.2). Catalysed by 3-carboxy-cis,cis-muconate cycloisomerase: BKD03_03480.
3-Carboxy-cis,cis-muconate <=> 3,4-Dihydroxybenzoate. 3,4-Dihydroxybenzoate + Oxygen <=> 3-Carboxy-cis,cis-muconate (R01631, EC 1.13.11.3). Catalysed by protocatechuate 3,4-dioxygenase, alpha subunit: BKD03_03485; protocatechuate 3,4-dioxygenase, beta subunit: BKD03_03490.
2-Carboxy-2,5-dihydro-5-oxofuran-2-acetate <=> 2-Oxo-2,3-dihydrofuran-5-acetate. 2-Carboxy-2,5-dihydro-5-oxofuran-2-acetate <=> 2-Oxo-2,3-dihydrofuran-5-acetate + CO2 (R03470, EC 4.1.1.44). Catalysed by 4-carboxymuconolactone decarboxylase: BKD03_03495.
2',3'-Cyclic AMP <=> 3'-AMP. 2',3'-Cyclic AMP + H2O <=> 3'-AMP (R03537, EC 3.1.4.16). Catalysed by 2',3'-cyclic-nucleotide 2'-phosphodiesterase: BKD03_13220.
3'-AMP <=> Adenosine. 3'-AMP + H2O <=> Adenosine + Orthophosphate (R01562, EC 3.1.3.6). Catalysed by 5'/3'-nucleotidase: BKD03_06520.
2',3'-Cyclic UMP <=> 3'-UMP. 2',3'-Cyclic UMP + H2O <=> 3'-UMP (R03538, EC 3.1.4.16). Catalysed by 2',3'-cyclic-nucleotide 2'-phosphodiesterase: BKD03_13220.
3'-UMP <=> Uridine. 3'-UMP + H2O <=> Uridine + Orthophosphate (R01877, EC 3.1.3.6). Catalysed by 5'/3'-nucleotidase: BKD03_06520.
Carbamate <=> Carbamoyl phosphate. ATP + Carbamate <=> ADP + Carbamoyl phosphate (R01395, EC 6.3.5.5). Catalysed by carbamoyl-phosphate synthase large subunit: BKD03_14360; carbamoyl-phosphate synthase small subunit: BKD03_14380.
L-Selenocysteine <=> L-Alanine + Hydrogen selenide. L-Selenocysteine + Reduced acceptor <=> Hydrogen selenide + L-Alanine + Acceptor (R03599, EC 4.4.1.16). Catalysed by cysteine desulfurase / selenocysteine lyase: BKD03_06300.
2-Dehydro-3-deoxy-L-fuconate <=> L-Fuconate. L-Fuconate <=> 2-Dehydro-3-deoxy-L-fuconate + H2O (R03688, EC 4.2.1.68). Catalysed by L-fuconate dehydratase: BKD03_09630.
Phylloquinone <=> Phylloquinol. Phylloquinone + NADH + H+ <=> Phylloquinol + NAD+ (R03816, EC 1.6.5.2). Catalysed by NAD(P)H dehydrogenase (quinone): BKD03_17030.
Glutaminyl-tRNA <=> L-Glutamyl-tRNA(Gln). Glutaminyl-tRNA + L-Glutamate + Orthophosphate + ADP <=> L-Glutamyl-tRNA(Gln) + L-Glutamine + ATP + H2O (R03905, EC 6.3.5.7). Catalysed by aspartyl-tRNA(Asn)/glutamyl-tRNA(Gln) amidotransferase subunit A: gatA (BKD03_03725), BKD03_05610, BKD03_07965; aspartyl-tRNA(Asn)/glutamyl-tRNA(Gln) amidotransferase subunit B: gatB (BKD03_06445); aspartyl-tRNA(Asn)/glutamyl-tRNA(Gln) amidotransferase subunit C: BKD03_03720.
2',3'-Cyclic CMP <=> 3'-CMP. 2',3'-Cyclic CMP + H2O <=> 3'-CMP (R03929, EC 3.1.4.16). Catalysed by 2',3'-cyclic-nucleotide 2'-phosphodiesterase: BKD03_13220.
3'-CMP <=> Cytidine. 3'-CMP + H2O <=> Cytidine + Orthophosphate (R02370, EC 3.1.3.6). Catalysed by 5'/3'-nucleotidase: BKD03_06520.
3-Hydroxyisovaleryl-CoA <=> 3-Methylcrotonyl-CoA. 3-Hydroxyisovaleryl-CoA <=> 3-Methylcrotonyl-CoA + H2O (R04137, EC 4.2.1.17). Catalysed by enoyl-CoA hydratase: BKD03_05295, BKD03_10875; 3-hydroxyacyl-CoA dehydrogenase / enoyl-CoA hydratase / 3-hydroxybutyryl-CoA epimerase: BKD03_04720.
(2S,3S)-3-Hydroxy-2-methylbutanoyl-CoA <=> 2-Methylacetoacetyl-CoA. (2S,3S)-3-Hydroxy-2-methylbutanoyl-CoA + NAD+ <=> 2-Methylacetoacetyl-CoA + NADH + H+ (R04203, EC 1.1.1.35). Catalysed by 3-hydroxyacyl-CoA dehydrogenase / enoyl-CoA hydratase / 3-hydroxybutyryl-CoA epimerase: BKD03_04720.
(2S,3S)-3-Hydroxy-2-methylbutanoyl-CoA <=> 2-Methylbut-2-enoyl-CoA. (2S,3S)-3-Hydroxy-2-methylbutanoyl-CoA <=> 2-Methylbut-2-enoyl-CoA + H2O (R04204, EC 4.2.1.17). Catalysed by enoyl-CoA hydratase: BKD03_05295, BKD03_10875; 3-hydroxyacyl-CoA dehydrogenase / enoyl-CoA hydratase / 3-hydroxybutyryl-CoA epimerase: BKD03_04720.
2-Methylbut-2-enoyl-CoA <=> (S)-2-Methylbutanoyl-CoA. (S)-2-Methylbutanoyl-CoA + Acceptor <=> 2-Methylbut-2-enoyl-CoA + Reduced acceptor (R03172, EC 1.3.8.1, 1.3.8.7). Catalysed by butyryl-CoA dehydrogenase: BKD03_02990; acyl-CoA dehydrogenase: BKD03_04745.
trans-3-Hydroxy-L-proline <=> 1-Pyrroline-2-carboxylate. trans-3-Hydroxy-L-proline <=> 1-Pyrroline-2-carboxylate + H2O (R04374, EC 4.2.1.77). Catalysed by trans-L-3-hydroxyproline dehydratase: BKD03_09100.
Phenylpropanoate <=> cis-3-(Carboxy-ethyl)-3,5-cyclo-hexadiene-1,2-diol. Phenylpropanoate + Oxygen + NADH + H+ <=> cis-3-(Carboxy-ethyl)-3,5-cyclo-hexadiene-1,2-diol + NAD+ (R06782, EC 1.14.12.19). Catalysed by 3-phenylpropionate/trans-cinnamate dioxygenase ferredoxin reductase component: BKD03_04400.
5-Hydroxyindoleacetaldehyde <=> 5-Hydroxyindoleacetate. 5-Hydroxyindoleacetaldehyde + NAD+ + H2O <=> 5-Hydroxyindoleacetate + H+ + NADH (R04903, EC 1.2.1.3). Catalysed by aldehyde dehydrogenase (NAD+): BKD03_03360, BKD03_05645.
L-Selenocystathionine <=> Selenohomocysteine. L-Selenocystathionine + H2O <=> Selenohomocysteine + Ammonia + Pyruvate (R04941, EC 4.4.1.13). Catalysed by cysteine-S-conjugate beta-lyase: BKD03_07230.
Selenohomocysteine <=> L-Selenomethionine. Selenohomocysteine + 5-Methyltetrahydropteroyltri-L-glutamate <=> L-Selenomethionine + Tetrahydropteroyltri-L-glutamate (R09365, EC 2.1.1.13). Catalysed by 5-methyltetrahydrofolate--homocysteine methyltransferase: BKD03_09895.
L-Selenomethionine <=> Methaneselenol. L-Selenomethionine + H2O <=> Methaneselenol + Ammonia + 2-Oxobutanoate (R04770, EC 4.4.1.11). Catalysed by methionine-gamma-lyase: BKD03_11955.
L-Selenomethionine <=> Selenomethionyl-tRNA(Met). ATP + L-Selenomethionine + tRNA(Met) <=> AMP + Diphosphate + Selenomethionyl-tRNA(Met) (R04773, EC 6.1.1.10). Catalysed by methionyl-tRNA synthetase: BKD03_16750.
2',3'-Cyclic GMP <=> Guanosine 3'-phosphate. 2',3'-Cyclic GMP + H2O <=> Guanosine 3'-phosphate (R05135, EC 3.1.4.16). Catalysed by 2',3'-cyclic-nucleotide 2'-phosphodiesterase: BKD03_13220.
Guanosine 3'-phosphate <=> Guanosine. Guanosine 3'-phosphate + H2O <=> Guanosine + Orthophosphate (R02148, EC 3.1.3.6). Catalysed by 5'/3'-nucleotidase: BKD03_06520.
trans-3-Chloroacrylic acid <=> trans-3-Chloroallyl aldehyde. trans-3-Chloroallyl aldehyde + H2O <=> trans-3-Chloroacrylic acid + 2 H+ (R05237, EC 1.2.1.3). Catalysed by aldehyde dehydrogenase (NAD+): BKD03_03360, BKD03_05645.
trans-3-Chloroallyl aldehyde <=> trans-3-Chloro-2-propene-1-ol. trans-3-Chloro-2-propene-1-ol + NAD+ <=> trans-3-Chloroallyl aldehyde + NADH + H+ (R05233, EC 1.1.1.1). Catalysed by S-(hydroxymethyl)glutathione dehydrogenase / alcohol dehydrogenase: BKD03_10195; alcohol dehydrogenase, propanol-preferring: BKD03_09825, BKD03_17095.
cis-3-Chloroacrylic acid <=> cis-3-Chloroallyl aldehyde. cis-3-Chloroallyl aldehyde + H2O <=> cis-3-Chloroacrylic acid + 2 H+ (R05238, EC 1.2.1.3). Catalysed by aldehyde dehydrogenase (NAD+): BKD03_03360, BKD03_05645.
cis-3-Chloroallyl aldehyde <=> cis-3-Chloro-2-propene-1-ol. cis-3-Chloro-2-propene-1-ol + NAD+ <=> cis-3-Chloroallyl aldehyde + NADH + H+ (R05234, EC 1.1.1.1). Catalysed by S-(hydroxymethyl)glutathione dehydrogenase / alcohol dehydrogenase: BKD03_10195; alcohol dehydrogenase, propanol-preferring: BKD03_09825, BKD03_17095.
Chloroacetic acid <=> Chloroacetaldehyde. Chloroacetaldehyde + NAD+ + H2O <=> Chloroacetic acid + NADH + H+ (R05286, EC 1.2.1.3). Catalysed by aldehyde dehydrogenase (NAD+): BKD03_03360, BKD03_05645.
Chloroacetic acid <=> Glycolate. Chloroacetic acid + H2O <=> Glycolate + Hydrochloric acid (R05287, EC 3.8.1.2). Catalysed by 2-haloacid dehalogenase: BKD03_08010.
Adipyl-CoA <=> 5-Carboxy-2-pentenoyl-CoA. Adipyl-CoA + FAD <=> 5-Carboxy-2-pentenoyl-CoA + FADH2 (R06943, EC 1.3.99.-). Catalysed by acyl-CoA dehydrogenase: BKD03_05305.
4-Chlorocatechol <=> 5-Chloro-2-hydroxymuconic semialdehyde. 4-Chlorocatechol + Oxygen <=> 5-Chloro-2-hydroxymuconic semialdehyde (R05406, EC 1.13.11.2). Catalysed by catechol 2,3-dioxygenase: BKD03_06720.
Cobalt-precorrin 3 <=> Cobalt-precorrin 4. Cobalt-precorrin 3 + S-Adenosyl-L-methionine <=> Cobalt-precorrin 4 + S-Adenosyl-L-homocysteine (R05809, EC 2.1.1.131). Catalysed by precorrin-3B C17-methyltransferase / cobalt-factor III methyltransferase: BKD03_15630; cobalt-precorrin 5A hydrolase / cobalt-factor III methyltransferase / precorrin-3B C17-methyltransferase: BKD03_15690.
L-Allothreonine <=> Glycine. L-Allothreonine <=> Glycine + Acetaldehyde (R06171, EC 4.1.2.48). Catalysed by threonine aldolase: BKD03_01040.
1D-chiro-Inositol <=> 1-Keto-D-chiro-inositol. 1D-chiro-Inositol + NAD+ <=> 1-Keto-D-chiro-inositol + NADH + H+ (R09951, EC 1.1.1.369). Catalysed by myo-inositol 2-dehydrogenase / D-chiro-inositol 1-dehydrogenase: BKD03_04315.
2-Dehydro-3-deoxy-L-fuconate <=> 2,4-Diketo-3-deoxy-L-fuconate. 2-Dehydro-3-deoxy-L-fuconate + NAD+ <=> 2,4-Diketo-3-deoxy-L-fuconate + NADH + H+ (R10690, EC 1.1.1.434). Catalysed by 2-dehydro-3-deoxy-L-fuconate 4-dehydrogenase: BKD03_09640.
(S)-2-Aminobutanoate <=> 2-Oxobutanoate. (S)-2-Aminobutanoate + 2-Oxoglutarate <=> 2-Oxobutanoate + L-Glutamate (R10991, EC 2.6.1.42). Catalysed by branched-chain amino acid aminotransferase: BKD03_03385.
(S)-2-Aminobutanoate <=> gamma-L-Glutamyl-L-2-aminobutyrate. ATP + L-Glutamate + (S)-2-Aminobutanoate <=> ADP + Orthophosphate + gamma-L-Glutamyl-L-2-aminobutyrate (R10993, EC 6.3.2.2). Catalysed by glutamate---cysteine ligase: BKD03_04560.
gamma-L-Glutamyl-L-2-aminobutyrate <=> Ophthalmate. ATP + gamma-L-Glutamyl-L-2-aminobutyrate + Glycine <=> ADP + Orthophosphate + Ophthalmate (R10994, EC 6.3.2.3). Catalysed by glutathione synthase: BKD03_11130.
H. pylori KDO2-lipid IVA <=> Stearoyl-KDO2-lipid IVA. Octadecanoyl-[acyl-carrier protein] + H. pylori KDO2-lipid IVA <=> Stearoyl-KDO2-lipid IVA + Acyl-carrier protein (R12193, EC 2.3.1.-). Catalysed by Kdo2-lipid IVA lauroyltransferase/acyltransferase: BKD03_06700.
Acyl-[acyl-carrier protein] + Malonyl-[acyl-carrier protein] <=> 3-Oxoacyl-[acyl-carrier protein] + CO2 + Acyl-carrier protein (R02768, EC 2.3.1.179, 2.3.1.41). Catalysed by 3-oxoacyl-[acyl-carrier-protein] synthase I: BKD03_10935; 3-oxoacyl-[acyl-carrier-protein] synthase II: BKD03_06685, BKD03_06690, BKD03_08485.

Other genes on the map:
BKD03_08975: cytochrome c oxidase, cbb3-type subunit I [K00404; EC 7.1.1.9]
BKD03_08980: cytochrome c oxidase, cbb3-type subunit II [K00405]
BKD03_08990: cytochrome-c oxidase, cbb3-type subunit III [K00406]
BKD03_08985: cbb3-type cytochrome C oxidase subunit 3 [K00407]
BKD03_14090: ubiquinol-cytochrome c reductase iron-sulfur subunit [K00411; EC 7.1.1.8]
BKD03_14095: cytochrome b [K00412]
BKD03_14100: cytochrome c1 [K00413]
BKD03_04200: cytochrome bd ubiquinol oxidase subunit X [K00424; EC 7.1.1.7]
BKD03_08875: ATP synthase subunit A [K02108]
BKD03_08860: ATP synthase subunit b 2 [K02109]
BKD03_08865: F0F1 ATP synthase subunit B' [K02109]
BKD03_08870: ATP F0F1 synthase subunit C [K02110]
BKD03_12845: ATP synthase subunit alpha [K02111; EC 7.1.2.2, 7.2.2.1]
BKD03_12855: ATP synthase subunit beta [K02112; EC 7.1.2.2, 7.2.2.1]
BKD03_12840: F0F1 ATP synthase subunit delta [K02113]
BKD03_12860: ATP synthase epsilon chain [K02114]
BKD03_12850: ATP synthase subunit gamma [K02115]
BKD03_08425: cytochrome c oxidase assembly protein [K02258]
BKD03_08440: cytochrome c oxidase subunit I [K02274; EC 7.1.1.9]
BKD03_08445: cytochrome c oxidase subunit II [K02275; EC 7.1.1.9]
BKD03_08420: cytochrome c oxidase subunit 3 [K02276; EC 7.1.1.9]
BKD03_10635: cytochrome o ubiquinol oxidase subunit III [K02299]
BKD03_10630: cytochrome o ubiquinol oxidase subunit IV [K02300]
BKD03_14735: cell division protein [K03587; EC 3.4.16.4]
BKD03_12970: monofunctional biosynthetic peptidoglycan transglycosylase [K03814; EC 2.4.99.28]
BKD03_03130: FAD-dependent oxidoreductase [K03885; EC 1.6.5.9]
BKD03_06375: penicillin-binding protein [K05366; EC 2.4.99.28, 3.4.16.4]
BKD03_07920: penicillin-binding protein [K05366; EC 2.4.99.28, 3.4.16.4]
BKD03_10260: penicillin-binding protein [K05366; EC 2.4.99.28, 3.4.16.4]
BKD03_16735: D-alanyl-D-alanine carboxypeptidase [K07258; EC 3.4.16.4]
BKD03_17155: D-alanyl-D-alanine carboxypeptidase [K07258; EC 3.4.16.4]
BKD03_01570: cytochrome c family protein [K08738]
BKD03_10655: cytochrome c family protein [K08738]
BKD03_04995: SCP2 domain-containing protein [K24843]

Modules complete in this genome:
Valine/isoleucine biosynthesis, pyruvate => valine / 2-oxobutanoate => isoleucine (M00019)
Serine biosynthesis, glycerate-3P => serine (M00020)
Cysteine biosynthesis, serine => cysteine (M00021)
GABA (gamma-Aminobutyrate) shunt (M00027)
Histidine biosynthesis, PRPP => histidine (M00026)
Ornithine biosynthesis, glutamate => ornithine (M00028)
Pyrimidine degradation, uracil => beta-alanine, thymine => 3-aminoisobutanoate (M00046)
De novo purine biosynthesis, PRPP + glutamine => IMP (M00048)
Adenine ribonucleotide biosynthesis, IMP => ADP,ATP (M00049)
Guanine ribonucleotide biosynthesis, IMP => GDP,GTP (M00050)
Pyrimidine ribonucleotide biosynthesis, UMP => UDP/UTP,CDP/CTP (M00052)
Cytochrome c oxidase, cbb3-type (M00156)
Polyamine biosynthesis, arginine => ornithine => putrescine (M00134)
Deoxyribonucleotide biosynthesis, ADP/GDP/CDP/UDP => dATP/dGTP/dCTP/dUTP (M00053)
Leucine degradation, leucine => acetoacetate + acetyl-CoA (M00036)
beta-Oxidation, acyl-CoA synthesis (M00086)
Cytochrome bd ubiquinol oxidase (M00153)
Histidine degradation, histidine => N-formiminoglutamate => glutamate (M00045)
NADH:quinone oxidoreductase, prokaryotes (M00144)
Succinate dehydrogenase, prokaryotes (M00149)
Citrate cycle, first carbon oxidation, oxaloacetate => 2-oxoglutarate (M00010)
Citrate cycle, second carbon oxidation, 2-oxoglutarate => oxaloacetate (M00011)
Glyoxylate cycle (M00012)
Glycolysis, core module involving three-carbon compounds (M00002)
Gluconeogenesis, oxaloacetate => fructose-6P (M00003)
Pentose phosphate pathway (Pentose phosphate cycle) (M00004)
PRPP biosynthesis, ribose-5P => PRPP (M00005)
Pentose phosphate pathway, oxidative phase, glucose-6P => ribulose-5P (M00006)
Glutathione biosynthesis, glutamate => glutathione (M00118)
Pentose phosphate pathway, non-oxidative phase, fructose-6P => ribose-5P (M00007)
Citrate cycle (TCA cycle, Krebs cycle) (M00009)
Proline biosynthesis, glutamate => proline (M00015)
Lysine biosynthesis, succinyl-DAP pathway, aspartate => lysine (M00016)
Threonine biosynthesis, aspartate => homoserine => threonine (M00018)
Coenzyme A biosynthesis, pantothenate => CoA (M00120)
Biotin biosynthesis, pimeloyl-ACP/CoA => biotin (M00123)
Propanoyl-CoA metabolism, propanoyl-CoA => succinyl-CoA (M00741)
Assimilatory sulfate reduction, sulfate => H2S (M00176)
Denitrification, nitrate => nitrogen (M00529)
Cytochrome bc1 complex respiratory unit (M00151)
Cytochrome c oxidase, prokaryotes (M00155)
UDP-Glc biosynthesis, Glc => UDP-Glc (M00549)
Betaine biosynthesis, choline => betaine (M00555)
Glycine cleavage system (M00621)
Cytochrome o ubiquinol oxidase (M00417)
Isoleucine biosynthesis, threonine => 2-oxobutanoate => isoleucine (M00570)
F-type ATPase, prokaryotes and chloroplasts (M00157)
Leucine biosynthesis, 2-oxoisovalerate => 2-oxoisocaproate (M00432)
Fatty acid biosynthesis, elongation (M00083)
Pyruvate oxidation, pyruvate => acetyl-CoA (M00307)
Phosphatidylcholine (PC) biosynthesis, PE => PC (M00091)
CAM (Crassulacean acid metabolism), light (M00169)
Arginine biosynthesis, ornithine => arginine (M00844)
Lipoic acid biosynthesis, plants and bacteria, octanoyl-ACP => dihydrolipoyl-E2/H (M00881)
Molybdenum cofactor biosynthesis, GTP => molybdenum cofactor (M00880)
Pyrimidine deoxyribonucleotide biosynthesis, UDP => dTTP (M00938)
Proline degradation, proline => glutamate (M00970)
Guanine ribonucleotide degradation, GMP => Urate (M00959)
UDP-GlcNAc biosynthesis, prokaryotes, Fru-6P => UDP-GlcNAc (M00909)
Adenine ribonucleotide degradation, AMP => Urate (M00958)
Ectoine degradation, ectoine => aspartate (M00919)
UDP-MurNAc biosynthesis, Fru-6P => UDP-MurNAc (M00995)
GDP-L-Fuc biosynthesis, GDP-Man => GDP-L-Fuc (M01016)
PreQ1 biosynthesis, GTP => 7-Aminomethyl-7-deazaguanine (M00988)
UDP-Xyl/L-Ara biosynthesis, UDP-Glc => UDP-Xyl => UDP-L-Ala (M00997)
GDP-Man biosynthesis, Fru-6P => GDP-Man (M01000)

Related pathways:
Glycolysis / Gluconeogenesis; Citrate cycle (TCA cycle); Pentose phosphate pathway; Pentose and glucuronate interconversions; Fructose and mannose metabolism; Galactose metabolism; Ascorbate and aldarate metabolism; Fatty acid biosynthesis; Fatty acid degradation; Secondary bile acid biosynthesis; Ubiquinone and other terpenoid-quinone biosynthesis; Oxidative phosphorylation; Arginine biosynthesis; Purine metabolism; Pyrimidine metabolism; Alanine, aspartate and glutamate metabolism; Glycine, serine and threonine metabolism; Monobactam biosynthesis; Cysteine and methionine metabolism; Valine, leucine and isoleucine degradation; Valine, leucine and isoleucine biosynthesis; Lysine biosynthesis; Lysine degradation; Arginine and proline metabolism; Carbapenem biosynthesis; Histidine metabolism; Tyrosine metabolism; Phenylalanine metabolism; Chlorocyclohexane and chlorobenzene degradation; Benzoate degradation; Tryptophan metabolism; Phenylalanine, tyrosine and tryptophan biosynthesis; Novobiocin biosynthesis; beta-Alanine metabolism; Taurine and hypotaurine metabolism; Phosphonate and phosphinate metabolism; Selenocompound metabolism; Cyanoamino acid metabolism; D-Amino acid metabolism; Glutathione metabolism; Starch and sucrose metabolism; Amino sugar and nucleotide sugar metabolism; Streptomycin biosynthesis; Lipopolysaccharide biosynthesis; O-Antigen nucleotide sugar biosynthesis; O-Antigen repeat unit biosynthesis; Exopolysaccharide biosynthesis; Peptidoglycan biosynthesis; Teichoic acid biosynthesis; Glycerolipid metabolism; Inositol phosphate metabolism; Glycerophospholipid metabolism; Pyruvate metabolism; Xylene degradation; Chloroalkane and chloroalkene degradation; Naphthalene degradation; Aminobenzoate degradation; Glyoxylate and dicarboxylate metabolism; Nitrotoluene degradation; Propanoate metabolism; Styrene degradation; Butanoate metabolism; C5-Branched dibasic acid metabolism; One carbon pool by folate; Methane metabolism; Carbon fixation by Calvin cycle; Other carbon fixation pathways; Thiamine metabolism; Riboflavin metabolism; Vitamin B6 metabolism; Nicotinate and nicotinamide metabolism; Pantothenate and CoA biosynthesis; Biotin metabolism; Lipoic acid metabolism; Folate biosynthesis; Porphyrin metabolism; Terpenoid backbone biosynthesis; Carotenoid biosynthesis; Pinene, camphor and geraniol degradation; Nitrogen metabolism; Sulfur metabolism; Caprolactam degradation; Biosynthesis of various plant secondary metabolites; Biosynthesis of unsaturated fatty acids; Biosynthesis of siderophore group nonribosomal peptides
